One subsystem of Clostridium bolteae ATCC BAA-613 (cgj-tang/MAMBO_MCMC_run), a genome-scale metabolic model of Enterocloster bolteae: 17 reactions and 7 genes.
The model file names no subsystems; reactions are grouped by the subsystem or pathway that their identifiers have in BiGG, VMH, KEGG or MetaCyc, so a group may be only a fragment of its pathway.

1. acetyl-CoA C-acetyltransferase, EC 2.3.1.9
   2 Acetyl-CoA <=> Acetoacetyl-CoA + CoA  (cytosol)
   Genes: (0000000.0.peg.430 [g36] and 0000000.0.peg.4543 [g37]) or 0000000.0.peg.985 [g38] or 0000000.0.peg.985 [g38]

2. acetyl-CoA C-acyltransferase (butanoyl-CoA) (r), EC 2.3.1.16
   Acetyl-CoA + Butanoyl-CoA <=> 3-Oxohexanoyl-CoA + CoA  (cytosol)
   Genes: (0000000.0.peg.430 [g36] and 0000000.0.peg.4543 [g37]) or 0000000.0.peg.985 [g38] or 0000000.0.peg.985 [g38]

3. acetyl-CoA C-acyltransferase (hexanoyl-CoA) (r), EC 2.3.1.16
   Acetyl-CoA + Hexanoyl-CoA (n-C6:0CoA) <=> 3-Oxooctanoyl-CoA + CoA  (cytosol)
   Genes: (0000000.0.peg.430 [g36] and 0000000.0.peg.4543 [g37]) or 0000000.0.peg.985 [g38]

4. acetyl-CoA C-acyltransferase (octanoyl-CoA) (r), EC 2.3.1.16
   Acetyl-CoA + Octanoyl-CoA (n-C8:0CoA) <=> 3-Oxodecanoyl-CoA + CoA  (cytosol)
   Genes: (0000000.0.peg.430 [g36] and 0000000.0.peg.4543 [g37]) or 0000000.0.peg.985 [g38]

5. acetyl-CoA C-acyltransferase (decanoyl-CoA) (r), EC 2.3.1.16
   Acetyl-CoA + Decanoyl-CoA (n-C10:0CoA) <=> 3-Oxododecanoyl-CoA + CoA  (cytosol)
   Genes: (0000000.0.peg.430 [g36] and 0000000.0.peg.4543 [g37]) or 0000000.0.peg.985 [g38]

6. acetyl-CoA C-acyltransferase (dodecanoyl-CoA) (r), EC 2.3.1.16
   Acetyl-CoA + Dodecanoyl-CoA (n-C12:0CoA) <=> 3-Oxotetradecanoyl-CoA + CoA  (cytosol)
   Genes: (0000000.0.peg.430 [g36] and 0000000.0.peg.4543 [g37]) or 0000000.0.peg.985 [g38]

7. acetyl-CoA C-acyltransferase (tetradecanoyl-CoA) (r), EC 2.3.1.16
   Acetyl-CoA + Tetradecanoyl-CoA (n-C14:0CoA) <=> 3-oxopalmitoyl-CoA(4-) + CoA  (cytosol)
   Genes: (0000000.0.peg.430 [g36] and 0000000.0.peg.4543 [g37]) or 0000000.0.peg.985 [g38]

8. 3-hydroxyacyl-CoA dehydratase (3-hydroxybutanoyl-CoA), EC 4.2.1.17
   (S)-3-hydroxybutanoyl-CoA(4-) <=> crotonoyl-CoA(4-) + H2O  (cytosol)
   Genes: 0000000.0.peg.1014 [g472]

9. 3-hydroxyacyl-CoA dehydratase (3-hydroxyhexanoyl-CoA), EC 4.2.1.17
   (S)-3-Hydroxyhexanoyl-CoA <=> H2O + trans-Hex-2-enoyl-CoA  (cytosol)
   Genes: 0000000.0.peg.1014 [g472]

10. 3-hydroxyacyl-CoA dehydratase (3-hydroxyoctanoyl-CoA), EC 4.2.1.17
   (S)-3-Hydroxyoctanoyl-CoA <=> H2O + trans-Oct-2-enoyl-CoA  (cytosol)
   Genes: 0000000.0.peg.1014 [g472]

11. 3-hydroxyacyl-CoA dehydratase (3-hydroxydecanoyl-CoA), EC 4.2.1.17
   (S)-3-Hydroxydecanoyl-CoA <=> trans-Dec-2-enoyl-CoA + H2O  (cytosol)
   Genes: 0000000.0.peg.1014 [g472]

12. 3-hydroxyacyl-CoA dehydratase (3-hydroxydodecanoyl-CoA), EC 4.2.1.17
   (S)-3-Hydroxydodecanoyl-CoA <=> trans-Dodec-2-enoyl-CoA + H2O  (cytosol)
   Genes: 0000000.0.peg.1014 [g472]

13. 3-hydroxyacyl-CoA dehydratase (3-hydroxytetradecanoyl-CoA), EC 4.2.1.17
   (S)-3-Hydroxytetradecanoyl-CoA <=> H2O + trans-Tetradec-2-enoyl-CoA  (cytosol)
   Genes: 0000000.0.peg.1014 [g472]

14. 3-hydroxyacyl-CoA dehydratase (3-hydroxyhexadecanoyl-CoA), EC 4.2.1.17
   (S)-3-Hydroxyhexadecanoyl-CoA <=> H2O + trans-Hexadec-2-enoyl-CoA  (cytosol)
   Genes: 0000000.0.peg.1014 [g472]

15. Acetyl-CoA ACP transacylase, EC 2.3.1.38
   acyl carrier protein + Acetyl-CoA <=> Acetyl-ACP + CoA  (cytosol)
   Genes: 0000000.0.peg.1690 [g21] and 0000000.0.peg.1695 [g22]

16. beta-ketoacyl-ACP synthase, EC 2.3.1.41
   Acetyl-ACP + H+ + Malonyl-[acyl-carrier protein] => acyl carrier protein + Acetoacetyl-ACP + CO2  (cytosol)
   Genes: 0000000.0.peg.1690 [g21] and 0000000.0.peg.1695 [g22]

17. Malonyl-CoA-ACP transacylase, EC 2.3.1.85
   acyl carrier protein + Malonyl-CoA <=> CoA + Malonyl-[acyl-carrier protein]  (cytosol)
   Genes: 0000000.0.peg.1692 [g3]

Genes: 0000000.0.peg.430, 0000000.0.peg.4543, 0000000.0.peg.985, 0000000.0.peg.1690, 0000000.0.peg.1695, 0000000.0.peg.1014, 0000000.0.peg.1692

Subsystem: Membrane Lipid Metabolism